A KEGG organism pathway
Organism: Rhizobium sp. WYJ-E13 (Prokaryotes > Bacteria > Alphaproteobacteria > Rhizobium)
Derived from the reference map by orthology, which does not show that the pathway is active here.

Genes:
* rocF (KQ933_18085): (GenBank) arginase [K01476; EC 3.5.3.1]
* odc2 (KQ933_16950): (GenBank) ornithine/lysine decarboxylase [K01581; EC 4.1.1.17]
* petA (KQ933_13625): (GenBank) ubiquinol-cytochrome c reductase iron-sulfur subunit [K00411; EC 7.1.1.8]

Name of this pathway: Efferocytosis - Rhizobium sp. WYJ-E13
KEGG pathway rhiw04148
Class: Cellular Processes > Transport and catabolism
